# Cardiolipin Biosynthesis CL(12:0/15:0/18:0/23:1(9Z)) (SMP0006090, PW006888)

Organism: Saccharomyces cerevisiae
Category: Metabolite Pathway / Metabolic

## Description
The biosynthesis of cardiolipin (CL) begins in the endoplasmic reticulum. Glycerone phosphate interacts with an NADPH resulting in the release of NADP and glycerol 3-phosphate. Glycerol 3-phosphate reacts with glycerol-3-phosphate O-acyltransferase resulting in the release of 1-acyl-sn-glycerol 3-phosphate (lysophosphatidic acid or LysoPA). The resulting compound reacts with an acyl-CoA via lysophosphatidate acyltransferase, resulting in the release of a phosphatidic acid (PA or 1,2-diacyl-sn-glycerol 3-phosphate). Phosphatidic acid is transported to the mitochondrial outer membrane. Once in, it gets transported into the mitochondrial inner membrane. The phosphatidic acid reacts with cytidine triphosphate through a phosphatidate cytidyltransferase resulting in the release of a CDP-diacylglycerol (CDP-DG). The resulting compound reacts with a glycerol 3-phosphate through a CDP-diacylglycerol-glycerol-3-phosphate 3-phosphatidyltransferase resulting in the release of cytidine monophosphate and phosphatidylglycerophosphate (PGP). PGP reacts with phosphatidylglycerophosphatase GEP4 resulting in the release of phosphatidylglycerol (PG). PG reacts with a CDP-DG through a cardiolipin synthase resulting in the release of CL and cytidine monophosphate. Cardiolipin remodelling begins with the removal of an acyl chain to form 1-monolysocardiolipin (1-MLCL) via the lipase Cld1p. This is followed by the enzyme Taz1p transferring an acyl chain from a phospholipid (e.g. phosphatidylcholine) to reform cardiolipin.

## Proteins
Glycerol-3-phosphate O-acyltransferase 2 (GPT2, P36148); Glycerol-3-phosphate O-acyltransferase 1 (SCT1, P32784); acyl-CoA:lyso-phospholipid acyltransferase (ALE1, Q08548); Probable 1-acyl-sn-glycerol-3-phosphate acyltransferase (SLC1, P33333); Lipase 4 (TGL4, P36165); Lysophosphatidic acid:oleoyl-CoA acyltransferase 1 (LOA1, Q06508); Lipase 5 (TGL5, Q12043); CDP-diacylglycerol--glycerol-3-phosphate 3-phosphatidyltransferase (PGS1, P25578); Phosphatidate cytidylyltransferase, mitochondrial (TAM41, P53230); Phosphatidylglycerophosphatase GEP4, mitochondrial (GEP4, P38812); Protein UPS1, mitochondrial (UPS1, Q05776); Mitochondrial distribution and morphology protein 34 (MDM34, P53083); Phosphatidate cytidylyltransferase (CDS1, P38221); Mitochondrial distribution and morphology protein 35 (MDM35, O60200); Maintenance of mitochondrial morphology protein 1 (MMM1, P41800); Mitochondrial distribution and morphology protein 10 (MDM10, P18409); Mitochondrial distribution and morphology protein 12 (MDM12, Q92328); Cardiolipin synthase (CMP-forming) (CRD1, Q07560); lipase Cldp1 (CENPK1137D_3078, N1P9W4); transacylase Taz1p (CENPK1137D_1833, N1NWI7)

## Metabolites
(2E)-Hexadecenoyl-CoA; 1-MLCL(0:0/12:0/15:0/18:0); 1-palmitoylglycerol 3-phosphate; 2-MLCL(12:0/15:0/18:0/0:0); CDP-DG(12:0/15:0); CDP-DG(18:0/23:1(9Z)); CL(12:0/15:0/18:0/23:1(9Z)); Coenzyme A; Cytidine monophosphate; Cytidine triphosphate; Glycerol 3-phosphate; Glycerone phosphate; Hydrogen Ion; NADP; NADPH; PA(12:0/15:0); PG(16:0/16:0); PGP(16:0/16:0); Palmityl-CoA; Phosphate; Pyrophosphate; Water

## Steps
1. Hydrogen Ion + Glycerone phosphate + NADPH => NADP + Glycerol 3-phosphate
2. (2E)-Hexadecenoyl-CoA + Glycerol 3-phosphate => Coenzyme A + 1-palmitoylglycerol 3-phosphate; catalysed by Glycerol-3-phosphate O-acyltransferase (GPT2, SCT1)
3. Palmityl-CoA + 1-palmitoylglycerol 3-phosphate => Coenzyme A + PA(12:0/15:0); catalysed by oleoyl-CoA: lysophosphatidate acyltransferase (LOA1, ALE1, TGL4, SLC1, TGL5)
4. Transport: PA(12:0/15:0) [Mitochondrial Outer Membrane] => PA(12:0/15:0) [Inner Membrane]; transporter: Ups1/Mdm35p heterodimer (UPS1, MDM35)
5. Transport: PA(12:0/15:0) [Endoplasmic Reticulum] => PA(12:0/15:0) [Mitochondrial Outer Membrane]; transporter: ERMES COMPLEX (MMM1, MDM12, MDM10, MDM34)
6. Cytidine triphosphate + Hydrogen Ion + PA(12:0/15:0) => CDP-DG(12:0/15:0) + Pyrophosphate; catalysed by Phosphatidate cytidylyltransferase (CDS1, TAM41); EC 2.7.7.41
7. CDP-DG(12:0/15:0) + Glycerol 3-phosphate => Cytidine monophosphate + PGP(16:0/16:0) + Hydrogen Ion; catalysed by CDP-diacylglycerol--glycerol-3-phosphate 3-phosphatidyltransferase (PGS1); EC 2.7.8.5
8. Water + PGP(16:0/16:0) => PG(16:0/16:0) + Phosphate; catalysed by Phosphatidylglycerophosphatase GEP4, mitochondrial (GEP4); EC 3.1.3.27
9. PG(16:0/16:0) + CDP-DG(18:0/23:1(9Z)) => Cytidine monophosphate + CL(12:0/15:0/18:0/23:1(9Z)) + Hydrogen Ion; catalysed by Cardiolipin synthase (CMP-forming) (CRD1); EC 2.7.8.41
10. CL(12:0/15:0/18:0/23:1(9Z)) => CL(12:0/15:0/18:0/23:1(9Z)) (the change is not specified)
11. CL(12:0/15:0/18:0/23:1(9Z)) => 1-MLCL(0:0/12:0/15:0/18:0); catalysed by lipase Cldp1 (CENPK1137D_3078)
12. 1-MLCL(0:0/12:0/15:0/18:0) => 2-MLCL(12:0/15:0/18:0/0:0)
13. 2-MLCL(12:0/15:0/18:0/0:0) => 2-MLCL(12:0/15:0/18:0/0:0) (the change is not specified)
14. 2-MLCL(12:0/15:0/18:0/0:0) => CL(12:0/15:0/18:0/23:1(9Z)); catalysed by transacylase Taz1p (CENPK1137D_1833)

## References
PMID 8196651, PMID 7961476, PMID 15210723, PMID 7476212, PMID 8789261, PMID 9169874, PMID 11544256, PMID 8196765, PMID 24374639, PMID 7608137, PMID 1332308, PMID 8972579, PMID 8203164